One subsystem of L_lactis_NZ9000 (DriesClose/Validation-PaRMMoSaHN), a genome-scale metabolic model of an organism or community that the file does not name: 18 reactions and 1 gene.

reaction | equation | compartment | EC | gene rule | PMID
Tryptamine:oxygen oxidoreductase(deaminating)(flavin-containing) | H2O + O2 + Tryptamine => NH3 + H2O2 + Indoleacetaldehyde | cytosol | 1.4.3.4, 1.4.3.9 | KDHFCO_01795 | -
Tyramine:oxygen oxidoreductase(deaminating)(flavin-containing) | H2O + O2 + Tyramine => NH3 + H2O2 + 4-Hydroxyphenylacetaldehyde | cytosol | 1.4.3.4, 1.4.3.9 | KDHFCO_01795 | -
Aminoacetone:oxygen oxidoreductase(deaminating)(flavin-containing) | H2O + O2 + Aminoacetone => NH3 + H2O2 + 2-Oxopropanal | cytosol | 1.4.3.4, 1.4.3.9 | KDHFCO_01795 | -
4-[(1R)-2-Amino-1-hydroxyethyl]-1,2-benzenediol:oxygen oxidoreductase(deaminating)(flavin-containing) | H2O + O2 + Arterenol => NH3 + H2O2 + 3,4-Dihydroxymandelaldehyde | cytosol | 1.4.3.4, 1.4.3.9 | KDHFCO_01795 | -
Phenethylamine:oxygen oxidoreductase (deaminating) | H2O + O2 + Phenethylamine => NH3 + H2O2 + alpha-Tolualdehyde | cytosol | 1.4.3.4, 1.4.3.9 | KDHFCO_01795 | -
5-Hydroxytryptamine:oxygen oxidoreductase(deaminating)(flavin-containing) | H2O + O2 + Serotonin => NH3 + H2O2 + 5-Hydroxyindoleacetaldehyde | cytosol | 1.4.3.4, 1.4.3.9 | KDHFCO_01795 | -
4-[(1R)-1-Hydroxy-2-(methylamino)ethyl]-1,2-benzenediol:oxygen oxidoreductase(deaminating)(flavin-containing) | H2O + O2 + L-Adrenaline => H2O2 + Methanamine + 3,4-Dihydroxymandelaldehyde | cytosol | 1.4.3.4, 1.4.3.9 | KDHFCO_01795 | -
N-Acetylputrescine:oxygen oxidoreductase(deaminating)(flavin-containing) | H2O + O2 + N-Acetylputrescine => NH3 + H2O2 + N4-Acetylaminobutanal | cytosol | 1.4.3.4, 1.4.3.9 | KDHFCO_01795 | -
4-(2-Aminoethyl)-1,2-benzenediol:oxygen oxidoreductase(deaminating)(flavin-containing) | H2O + O2 + Dopamine => NH3 + H2O2 + Protocatechuatealdehyde | cytosol | 1.4.3.4, 1.4.3.9 | KDHFCO_01795 | -
N-Methylhistamine:oxygen oxidoreductase (deaminating) (copper-containing) | H2O + O2 + 3-Methylhistamine => NH3 + H2O2 + Methylimidazoleacetaldehyde | cytosol | 1.4.3.4, 1.4.3.9 | KDHFCO_01795 | -
3-Methoxytyramine:oxygen oxidoreductase (deaminating) (copper-containing) | H2O + O2 + 3-Methoxytyramine => NH3 + H2O2 + 3-Methoxy-4-hydroxyphenylacetaldehyde | cytosol | 1.4.3.4, 1.4.3.9 | KDHFCO_01795 | -
L-Normetanephrine:oxygen oxidoreductase (deaminating) (copper-containing) | H2O + O2 + L-Normetanephrine => NH3 + H2O2 + 3-Methoxy-4-hydroxyphenylglycolaldehyde | cytosol | 1.4.3.4, 1.4.3.9 | KDHFCO_01795 | -
L-Metanephrine:oxygen oxidoreductase (deaminating) (flavin-containing) | H2O + O2 + L-Metanephrine => H2O2 + Methanamine + 3-Methoxy-4-hydroxyphenylglycolaldehyde | cytosol | 1.4.3.4, 1.4.3.9 | KDHFCO_01795 | -
3-Hydroxykynurenamine:oxygen oxidoreductase(deaminating)(flavin-containing) | O2 + 3-Hydroxykynurenamine => NH3 + H2O2 + Quinoline-4,8-diol | cytosol | 1.4.3.4, 1.4.3.9 | KDHFCO_01795 | -
5-Hydroxykynurenamine:oxygen oxidoreductase(deaminating)(flavin-containing) | O2 + 5-Hydroxykynurenamine => NH3 + H2O2 + Quinoline-4,6-diol | cytosol | 1.4.3.4, 1.4.3.9 | KDHFCO_01795 | -
didemethylcitalopram:oxygen oxidoreductase(deaminating)(flavin-containing) | H2O + O2 + Didemethylcitalopram => NH3 + H2O2 + Citalopram aldehyde | cytosol | 1.4.3.4, 1.4.3.9 | KDHFCO_01795 | -
Citalopram:oxygen oxidoreductase(deaminating)(flavin-containing) | H2O + O2 + Citalopram => H2O2 + Citalopram aldehyde + (CH3)2NH | cytosol | 1.4.3.4, 1.4.3.9 | KDHFCO_01795 | -
Demethylcitalopram:oxygen oxidoreductase(deaminating)(flavin-containing) | H2O + O2 + Demethylcitalopram => H2O2 + Methanamine + Citalopram aldehyde | cytosol | 1.4.3.4, 1.4.3.9 | KDHFCO_01795 | -

Subsystem: TYR-DEG-4HPAC